Pathway: DNA replication - Staphylococcus aureus subsp. aureus COL (MRSA)
KEGG pathway sac03030
Organism: Staphylococcus aureus subsp. aureus COL (MRSA) (Prokaryotes > Bacteria > Bacilli > Staphylococcus)
Genes are placed on KEGG's reference pathway by orthology. The organism may not use every step.
Class: Genetic Information Processing > Replication and repair

[Genes]
- SACOL1954: exonuclease [K02342; EC 2.7.7.7]
- dnaE (SACOL1750): DNA polymerase III, alpha subunit [K02337; EC 2.7.7.7]
- SACOL1283: DNA polymerase III, alpha subunit, Gram-positive type [K03763; EC 2.7.7.7]
- dnaX (SACOL0520): DNA polymerase III, gamma and tau subunits [K02343; EC 2.7.7.7]
- SACOL0526: DNA polymerase III, delta prime subunit, putative [K02341; EC 2.7.7.7]
- holA (SACOL1643): DNA polymerase III, delta subunit [K02340; EC 2.7.7.7]
- dnaN (SACOL0002): DNA polymerase III, beta subunit [K02338; EC 2.7.7.7]
- dnaB (SACOL0016): replicative DNA helicase [K02314; EC 5.6.2.3]
- dnaG (SACOL1619): DNA primase [K02316; EC 2.7.7.101]
- ssb1 (SACOL0339): prophage L54a, single-stranded DNA binding protein [K03111]
- ssb2 (SACOL0438): single-stranded DNA-binding protein [K03111]
- SACOL2089: single-stranded DNA-binding protein family [K03111]
- SACOL1471: cell wall enzyme EbsB, putative [K03469; EC 3.1.26.4]
- rnhB (SACOL1261): ribonuclease HII [K03470; EC 3.1.26.4]
- rnhC (SACOL1150): ribonuclease HIII [K03471; EC 3.1.26.4]
- polA (SACOL1737): DNA polymerase I [K02335; EC 2.7.7.7]
- ligA (SACOL1965): DNA ligase, NAD-dependent [K01972; EC 6.5.1.2]
